Transport, endoplasmic reticular in Homo sapiens
Subsystem of modelDecompSCT_new2 (opencobra/COBRA.papers), a genome-scale metabolic model of Homo sapiens. It holds 3 reactions and 3 genes.

1. Prostaglandin-Endoperoxide Synthase (HMR_1392)
   2 H+ + Prostaglandin G1 ⇌ H2O + Prostaglandin H1
   Genes: PTGS2 or PTGS1

2. Carnitine O-Acetyltransferase (HMR_2830)
   CoA + Elaidic carnitine → L-Carnitine + 9E-Octadecenoic Acid
   Genes: CRAT

3. Carnitine O-Acetyltransferase (HMR_2834)
   CoA + 6Z,9Z-Octadecadienoylcarnitine → L-Carnitine + (6Z,9Z)-Octadecadienoyl Coenzyme A
   Genes: CRAT

Genes: PTGS2, PTGS1, CRAT